A KEGG organism pathway
Organism: Gordonia sp. JH63 (Prokaryotes > Bacteria > Actinomycetota > Gordonia)
The steps and any description are KEGG's general ones. This genome's genes are matched to them by orthology.

Genes:
  nth (GR168_02570): (GenBank) endonuclease III [K10773; EC 3.2.2.-, 4.2.99.18]
  GR168_15470: uracil-DNA glycosylase [K03648; EC 3.2.2.27]
  GR168_04465: A/G-specific adenine glycosylase [K03575; EC 3.2.2.31]
  GR168_06160: DNA-3-methyladenine glycosylase [K03652; EC 3.2.2.21]
  GR168_06300: Fpg/Nei family DNA glycosylase [K10563; EC 3.2.2.23, 4.2.99.18]
  mutM (GR168_09820): (GenBank) bifunctional DNA-formamidopyrimidine glycosylase/DNA-(apurinic or apyrimidinic site) lyase [K10563; EC 3.2.2.23, 4.2.99.18]
  GR168_08325: DNA glycosylase [K05522; EC 3.2.2.-, 4.2.99.18]
  GR168_09660: Fpg/Nei family DNA glycosylase [K05522; EC 3.2.2.-, 4.2.99.18]
  GR168_16350: helix-turn-helix domain-containing protein [K13529; EC 3.2.2.21]
  GR168_19305: DNA-3-methyladenine glycosylase I [K01246; EC 3.2.2.20]
  GR168_13345: mismatch-specific DNA-glycosylase [K03649; EC 3.2.2.28]
  GR168_02285: uracil-DNA glycosylase [K21929; EC 3.2.2.27]
  GR168_01735: exodeoxyribonuclease III [K01142; EC 3.1.11.2]
  xth (GR168_03090): (GenBank) exodeoxyribonuclease III [K01142; EC 3.1.11.2]
  xth (GR168_08165): (GenBank) exodeoxyribonuclease III [K01142; EC 3.1.11.2]
  xth (GR168_18000): (GenBank) exodeoxyribonuclease III [K01142; EC 3.1.11.2]
  GR168_20785: deoxyribonuclease IV [K01151; EC 3.1.21.2]
  polA (GR168_13840): (GenBank) DNA polymerase I [K02335; EC 2.7.7.7]
  ligA (GR168_15690): (GenBank) NAD-dependent DNA ligase LigA [K01972; EC 6.5.1.2]

This pathway is Base excision repair - Gordonia sp. JH63.
KEGG pathway goj03410
Class: Genetic Information Processing > Replication and repair

Base excision repair (BER) is the predominant DNA damage repair pathway for the processing of small base lesions, derived from oxidation and alkylation damages. BER is normally defined as DNA repair initiated by lesion-specific DNA glycosylases and completed by either of the two sub-pathways: short-patch BER where only one nucleotide is replaced and long-patch BER where 2-13 nucleotides are replaced. Each sub-pathway of BER relies on the formation of protein complexes that assemble at the site of the DNA lesion and facilitate repair in a coordinated fashion. This process of complex formation appears to provide an increase in specificity and efficiency to the BER pathway, thereby facilitating the maintenance of genome integrity by preventing the accumulation of highly toxic repair intermediates.
